Cysteine and methionine metabolism in Flexistipes sinusarabici DSM 4947
Subsystem of KBase model GCF_000218625.1, a genome-scale metabolic model of Flexistipes sinusarabici DSM 4947. It holds 14 reactions and 14 genes.
The model file names no subsystems; reactions are grouped by the subsystem or pathway that their identifiers have in BiGG, VMH, KEGG or MetaCyc, so a group may be only a fragment of its pathway.

1. acetyl-CoA:L-serine O-acetyltransferase, EC 2.3.1.30
   Acetyl-CoA + L-Serine → CoA + O-Acetyl-L-serine  (cytosol)
   Genes: FLEXSI_RS10740

2. O3-acetyl-L-serine:hydrogen-sulfide 2-amino-2-carboxyethyltransferase, EC 2.5.1.47, 2.5.1.65
   H2S + O-Acetyl-L-serine → Acetate + L-Cysteine  (cytosol)
   Genes: FLEXSI_RS02895 and FLEXSI_RS03050

3. O4-succinyl-L-homoserine:hydrogen sulfide S-(3-amino-3-carboxypropyl)transferase, EC 2.5.1.-, 2.5.1.48
   H2S + O-Succinyl-L-homoserine → Succinate + Homocysteine  (cytosol)
   Genes: FLEXSI_RS03045

4. 5-Methyltetrahydrofolate:L-homocysteine S-methyltransferase, EC 2.1.1.13
   Homocysteine + 5-Methyltetrahydrofolate ⇌ L-Methionine + Tetrahydrofolate  (cytosol)
   Genes: FLEXSI_RS09830

5. ATP:L-methionine S-adenosyltransferase, EC 2.5.1.6
   H2O + ATP + L-Methionine → Phosphate + PPi + S-Adenosyl-L-methionine + H+  (cytosol)
   Genes: FLEXSI_RS07465

6. S-adenosyl-L-methionine carboxy-lyase [(5-deoxy-5-adenosyl)(3-aminopropyl)methylsulfonium-forming], EC 4.1.1.50
   S-Adenosyl-L-methionine + H+ → CO2 + S-Adenosylmethioninamine  (cytosol)
   Genes: FLEXSI_RS06010

7. S-Adenosylmethioninamine:putrescine 3-aminopropyltransferase, EC 2.5.1.16
   Putrescine + S-Adenosylmethioninamine → H+ + 5-Methylthioadenosine + Spermidine  (cytosol)
   Genes: FLEXSI_RS06020

8. S-methyl-5'-thioadenosine:phosphate S-methyl-5-thio-alpha-D-ribosyl-transferase, EC 2.4.2.28
   Phosphate + 5-Methylthioadenosine ⇌ Adenine + methylthioribose-1-phosphate  (cytosol)
   Genes: FLEXSI_RS09155

9. 5-Methylthio-5-deoxy-D-ribose-1-phosphate ketol-isomerase, EC 5.3.1.23
   methylthioribose-1-phosphate ⇌ methylthioribulose-1-phosphate  (cytosol)
   Genes: FLEXSI_RS10685

10. L-methionine:oxidized-thioredoxin S-oxidoreductase, EC 1.8.4.13, 1.8.4.14
   H2O + L-Methionine + trdox ⇌ L-Methionine S-oxide + trdrd  (cytosol)
   Genes: FLEXSI_RS10540 and FLEXSI_RS04670

11. O-acetyl-L-homoserine acetate-lyase (L-homocysteine forming)
   H2S2O3 + O-Acetyl-L-homoserine + trdrd → Acetate + H+ + Sulfite + Homocysteine + trdox  (cytosol)
   Genes: FLEXSI_RS03045

12. S-Adenosyl-L-homocysteine hydrolase, EC 3.3.1.1
   H2O + S-Adenosyl-homocysteine ⇌ Homocysteine + Adenosine  (cytosol)
   Genes: FLEXSI_RS00825

13. Acetyl-CoA:L-homoserine O-acetyltransferase, EC 2.3.1.31
   Acetyl-CoA + L-Homoserine → CoA + O-Acetyl-L-homoserine  (cytosol)
   Genes: FLEXSI_RS10760

14. O-acetyl-L-homoserine:hydrogen sulfide S-(3-amino-3-carboxypropyl)transferase, EC 2.5.1.49, 4.2.99.10
   H2S + O-Acetyl-L-homoserine → Acetate + Homocysteine  (cytosol)
   Genes: FLEXSI_RS03045

Genes: FLEXSI_RS10740, FLEXSI_RS02895, FLEXSI_RS03050, FLEXSI_RS10685, FLEXSI_RS09155, FLEXSI_RS03045, FLEXSI_RS07465, FLEXSI_RS10540, FLEXSI_RS04670, FLEXSI_RS10760, FLEXSI_RS09830, FLEXSI_RS06020, FLEXSI_RS00825, FLEXSI_RS06010